# Metabolic pathways - Bradyrhizobium ottawaense (part 5 of 10)
KEGG pathway bot01100
Organism: Bradyrhizobium ottawaense (Prokaryotes > Bacteria > Alphaproteobacteria > Bradyrhizobium)
Genes are placed on KEGG's reference pathway by orthology. The organism may not use every step.

[Ethylmalonyl pathway (module M00373, partly present)]
9. L-erythro-3-Methylmalyl-CoA <=> Propanoyl-CoA + Glyoxylate. Reaction R00934 (CIT37_18285), as in step 15 of module M00376.
10. Glyoxylate <=> L-Malyl-CoA. Reaction R00473 (CIT37_18285), as in step 5 of module M00012.
11. L-Malyl-CoA <=> (S)-Malate. Reaction R10612. No gene is listed for this step.
12. From the product of step 9: Propanoyl-CoA <=> (S)-Methylmalonyl-CoA. Reaction R01859 (CIT37_06815, CIT37_28000, CIT37_06820, CIT37_27545), as in step 1 of module M00741.
13. (S)-Methylmalonyl-CoA <=> (R)-Methylmalonyl-CoA. Reaction R02765 (mce), as in step 2 of module M00741.
14. (R)-Methylmalonyl-CoA <=> Succinyl-CoA. Reaction R00833 (scpA, CIT37_06810, CIT37_38310), as in step 3 of module M00741.

[C5 isoprenoid biosynthesis, non-mevalonate pathway (module M00096, partly present)]
1. D-Glyceraldehyde 3-phosphate + Pyruvate <=> 1-Deoxy-D-xylulose 5-phosphate. Pyruvate + D-Glyceraldehyde 3-phosphate <=> 1-Deoxy-D-xylulose 5-phosphate + CO2 (R05636, EC 2.2.1.7). Catalysed by 1-deoxy-D-xylulose-5-phosphate synthase: dxs (CIT37_40295).
2. 1-Deoxy-D-xylulose 5-phosphate <=> 2-C-Methyl-D-erythritol 4-phosphate. 2-C-Methyl-D-erythritol 4-phosphate + NADP+ <=> 1-Deoxy-D-xylulose 5-phosphate + NADPH + H+ (R05688, EC 1.1.1.267). Catalysed by 1-deoxy-D-xylulose-5-phosphate reductoisomerase: dxr (CIT37_29920).
3. 2-C-Methyl-D-erythritol 4-phosphate <=> 4-(Cytidine 5'-diphospho)-2-C-methyl-D-erythritol. 2-C-Methyl-D-erythritol 4-phosphate + CTP <=> 4-(Cytidine 5'-diphospho)-2-C-methyl-D-erythritol + Diphosphate (R05633, EC 2.7.7.60). Catalysed by 2-C-methyl-D-erythritol 4-phosphate cytidylyltransferase / 2-C-methyl-D-erythritol 2,4-cyclodiphosphate synthase: CIT37_31540.
4. 4-(Cytidine 5'-diphospho)-2-C-methyl-D-erythritol <=> 2-Phospho-4-(cytidine 5'-diphospho)-2-C-methyl-D-erythritol. 4-(Cytidine 5'-diphospho)-2-C-methyl-D-erythritol + ATP <=> 2-Phospho-4-(cytidine 5'-diphospho)-2-C-methyl-D-erythritol + ADP (R05634, EC 2.7.1.148). Catalysed by 4-diphosphocytidyl-2-C-methyl-D-erythritol kinase: CIT37_41095.
5. 2-Phospho-4-(cytidine 5'-diphospho)-2-C-methyl-D-erythritol <=> 2-C-Methyl-D-erythritol 2,4-cyclodiphosphate. 2-Phospho-4-(cytidine 5'-diphospho)-2-C-methyl-D-erythritol <=> 2-C-Methyl-D-erythritol 2,4-cyclodiphosphate + CMP (R05637, EC 4.6.1.12). Catalysed by 2-C-methyl-D-erythritol 4-phosphate cytidylyltransferase / 2-C-methyl-D-erythritol 2,4-cyclodiphosphate synthase: CIT37_31540.
6. 2-C-Methyl-D-erythritol 2,4-cyclodiphosphate <=> 1-Hydroxy-2-methyl-2-butenyl 4-diphosphate. 2-C-Methyl-D-erythritol 2,4-cyclodiphosphate + 2 Reduced ferredoxin <=> 1-Hydroxy-2-methyl-2-butenyl 4-diphosphate + H2O + 2 Oxidized ferredoxin (R08689, EC 1.17.7.1). Catalysed by (E)-4-hydroxy-3-methylbut-2-enyl-diphosphate synthase: ispG (CIT37_09660). Alternatively: 1-Hydroxy-2-methyl-2-butenyl 4-diphosphate + H2O + Oxidized flavodoxin <=> 2-C-Methyl-D-erythritol 2,4-cyclodiphosphate + Reduced flavodoxin (R10859, EC 1.17.7.3). Catalysed by (E)-4-hydroxy-3-methylbut-2-enyl-diphosphate synthase: ispG.
7. 1-Hydroxy-2-methyl-2-butenyl 4-diphosphate <=> Isopentenyl diphosphate. 1-Hydroxy-2-methyl-2-butenyl 4-diphosphate + 2 Reduced ferredoxin + 2 H+ <=> Isopentenyl diphosphate + 2 Oxidized ferredoxin + H2O (R05884, EC 1.17.7.4). Catalysed by 4-hydroxy-3-methylbut-2-en-1-yl diphosphate reductase: ispH (CIT37_07485), ispH (CIT37_38540).
8. Isopentenyl diphosphate <=> Dimethylallyl diphosphate. Reaction R01123. No gene is listed for this step.

[Pimeloyl-ACP biosynthesis, BioC-BioH pathway, malonyl-ACP => pimeloyl-ACP (module M00572, partly present)]
1. Malonyl-[acyl-carrier protein] <=> Malonyl-[acp] methyl ester. Reaction R09543. No gene is listed for this step.
2. Malonyl-[acp] methyl ester <=> 3-Ketoglutaryl-[acp] methyl ester. Malonyl-[acp] methyl ester + Malonyl-[acyl-carrier protein] <=> 3-Ketoglutaryl-[acp] methyl ester + CO2 + Acyl-carrier protein (R10115, EC 2.3.1.179, 2.3.1.41). Catalysed by 3-oxoacyl-[acyl-carrier-protein] synthase I: fabB; 3-oxoacyl-[acyl-carrier-protein] synthase II: fabF, CIT37_34880, CIT37_34885.
3. 3-Ketoglutaryl-[acp] methyl ester <=> 3-Hydroxyglutaryl-[acp] methyl ester. 3-Ketoglutaryl-[acp] methyl ester + NADPH + H+ <=> 3-Hydroxyglutaryl-[acp] methyl ester + NADP+ (R10116, EC 1.1.1.100). Catalysed by 3-oxoacyl-[acyl-carrier protein] reductase: CIT37_04065, CIT37_06000, CIT37_06005, CIT37_07100, CIT37_14120, CIT37_16820, CIT37_21260, CIT37_24390, fabG, CIT37_38450, CIT37_39870.
4. 3-Hydroxyglutaryl-[acp] methyl ester <=> Enoylglutaryl-[acp] methyl ester. 3-Hydroxyglutaryl-[acp] methyl ester <=> Enoylglutaryl-[acp] methyl ester + H2O (R10117, EC 4.2.1.59). Catalysed by 3-hydroxyacyl-[acyl-carrier-protein] dehydratase: fabZ, CIT37_34875.
5. Enoylglutaryl-[acp] methyl ester <=> Glutaryl-[acp] methyl ester. Enoylglutaryl-[acp] methyl ester + NADPH + H+ <=> Glutaryl-[acp] methyl ester + NADP+ (R10118, EC 1.3.1.10). Catalysed by enoyl-[acyl-carrier protein] reductase I: fabI.
6. Glutaryl-[acp] methyl ester <=> 3-Ketopimeloyl-[acp] methyl ester. Glutaryl-[acp] methyl ester + Malonyl-[acyl-carrier protein] <=> 3-Ketopimeloyl-[acp] methyl ester + CO2 + Acyl-carrier protein (R10119, EC 2.3.1.179, 2.3.1.41). Catalysed by 3-oxoacyl-[acyl-carrier-protein] synthase I: fabB; 3-oxoacyl-[acyl-carrier-protein] synthase II: fabF, CIT37_34880, CIT37_34885.
7. 3-Ketopimeloyl-[acp] methyl ester <=> 3-Hydroxypimeloyl-[acp] methyl ester. 3-Ketopimeloyl-[acp] methyl ester + NADPH + H+ <=> 3-Hydroxypimeloyl-[acp] methyl ester + NADP+ (R10120, EC 1.1.1.100). Catalysed by 3-oxoacyl-[acyl-carrier protein] reductase: CIT37_04065, CIT37_06000, CIT37_06005, CIT37_07100, CIT37_14120, CIT37_16820, CIT37_21260, CIT37_24390, fabG, CIT37_38450, CIT37_39870.
8. 3-Hydroxypimeloyl-[acp] methyl ester <=> Enoylpimeloyl-[acp] methyl ester. 3-Hydroxypimeloyl-[acp] methyl ester <=> Enoylpimeloyl-[acp] methyl ester + H2O (R10121, EC 4.2.1.59). Catalysed by 3-hydroxyacyl-[acyl-carrier-protein] dehydratase: fabZ, CIT37_34875.
9. Enoylpimeloyl-[acp] methyl ester <=> Pimeloyl-[acyl-carrier protein] methyl ester. Enoylpimeloyl-[acp] methyl ester + NADPH + H+ <=> Pimeloyl-[acyl-carrier protein] methyl ester + NADP+ (R10122, EC 1.3.1.10). Catalysed by enoyl-[acyl-carrier protein] reductase I: fabI.
10. Pimeloyl-[acyl-carrier protein] methyl ester <=> Pimeloyl-[acyl-carrier protein]. Reaction R09725. No gene is listed for this step.

[Phenylacetate degradation, phenylaxetate => acetyl-CoA/succinyl-CoA (module M00878, partly present)]
1. Phenylacetic acid <=> Phenylacetyl-CoA. ATP + Phenylacetic acid + CoA <=> AMP + Diphosphate + Phenylacetyl-CoA (R02539, EC 6.2.1.30). Catalysed by phenylacetate-CoA ligase: paaK (CIT37_39120).
2. Phenylacetyl-CoA <=> 2-(1,2-Epoxy-1,2-dihydrophenyl)acetyl-CoA. Phenylacetyl-CoA + Oxygen + NADPH + H+ <=> 2-(1,2-Epoxy-1,2-dihydrophenyl)acetyl-CoA + H2O + NADP+ (R09838, EC 1.14.13.149). Catalysed by ring-1,2-phenylacetyl-CoA epoxidase subunit PaaA: paaA (CIT37_39150); ring-1,2-phenylacetyl-CoA epoxidase subunit PaaB: paaB (CIT37_39145); ring-1,2-phenylacetyl-CoA epoxidase subunit PaaC: paaC (CIT37_39140); ring-1,2-phenylacetyl-CoA epoxidase subunit PaaD: paaD (CIT37_39135); ring-1,2-phenylacetyl-CoA epoxidase subunit PaaE: paaE (CIT37_39130).
3. 2-(1,2-Epoxy-1,2-dihydrophenyl)acetyl-CoA <=> 2-Oxepin-2(3H)-ylideneacetyl-CoA (R09837, EC 5.3.3.18). Catalysed by 2-(1,2-epoxy-1,2-dihydrophenyl)acetyl-CoA isomerase: CIT37_01770, CIT37_08265, CIT37_14090, CIT37_38885.
4. 2-Oxepin-2(3H)-ylideneacetyl-CoA <=> 3-Oxo-5,6-dehydrosuberyl-CoA semialdehyde. Reaction R09836. No gene is listed for this step.
5. 3-Oxo-5,6-dehydrosuberyl-CoA semialdehyde <=> 3-Oxo-5,6-dehydrosuberyl-CoA. Reaction R09820. No gene is listed for this step.
6. 3-Oxo-5,6-dehydrosuberyl-CoA <=> 5-Carboxy-2-pentenoyl-CoA. 3-Oxo-5,6-dehydrosuberyl-CoA + CoA <=> 5-Carboxy-2-pentenoyl-CoA + Acetyl-CoA (R09839, EC 2.3.1.223). Catalysed by 2-(1,2-epoxy-1,2-dihydrophenyl)acetyl-CoA isomerase: CIT37_01770, CIT37_08265, CIT37_14090, CIT37_38885.
7. 5-Carboxy-2-pentenoyl-CoA <=> (3S)-3-Hydroxyadipyl-CoA. 5-Carboxy-2-pentenoyl-CoA + H2O <=> (3S)-3-Hydroxyadipyl-CoA (R06942, EC 4.2.1.17). Catalysed by enoyl-CoA hydratase: CIT37_38410; 3-hydroxyacyl-CoA dehydrogenase / enoyl-CoA hydratase / 3-hydroxybutyryl-CoA epimerase: CIT37_00490, CIT37_15900.
8. (3S)-3-Hydroxyadipyl-CoA <=> 3-Oxoadipyl-CoA. (3S)-3-Hydroxyadipyl-CoA + NAD+ <=> 3-Oxoadipyl-CoA + NADH + H+ (R06941, EC 1.1.1.157, 1.1.1.35). Catalysed by 3-hydroxybutyryl-CoA dehydrogenase: CIT37_16480, CIT37_23115, CIT37_23845; 3-hydroxyacyl-CoA dehydrogenase / enoyl-CoA hydratase / 3-hydroxybutyryl-CoA epimerase: CIT37_00490, CIT37_15900.
9. 3-Oxoadipyl-CoA <=> Succinyl-CoA. Succinyl-CoA + Acetyl-CoA <=> CoA + 3-Oxoadipyl-CoA (R00829, EC 2.3.1.16). Catalysed by acetyl-CoA acyltransferase: CIT37_06445, CIT37_16720, CIT37_18235, CIT37_35480, CIT37_36390.

[NAD biosynthesis, tryptophan => quinolinate => NAD (module M00912, partly present)]
1. L-Tryptophan <=> L-Formylkynurenine. L-Tryptophan + Oxygen <=> L-Formylkynurenine (R00678, EC 1.13.11.11). Catalysed by tryptophan 2,3-dioxygenase: kynA (CIT37_33230).
2. L-Formylkynurenine <=> L-Kynurenine. L-Formylkynurenine + H2O <=> Formate + L-Kynurenine (R01959, EC 3.5.1.9). Catalysed by arylformamidase: CIT37_33235.
3. L-Kynurenine <=> 3-Hydroxy-L-kynurenine. Reaction R01960. No gene is listed for this step.
4. 3-Hydroxy-L-kynurenine <=> 3-Hydroxyanthranilate. 3-Hydroxy-L-kynurenine + H2O <=> 3-Hydroxyanthranilate + L-Alanine (R02668, EC 3.7.1.3). Catalysed by kynureninase: kynU (CIT37_33225).
5. 3-Hydroxyanthranilate <=> 2-Amino-3-carboxymuconate semialdehyde. Reaction R02665. No gene is listed for this step.
6. 2-Amino-3-carboxymuconate semialdehyde <=> Quinolinate. Quinolinate + H2O <=> 2-Amino-3-carboxymuconate semialdehyde (R04293). Non-enzymatic.
7. Quinolinate <=> Nicotinate D-ribonucleotide. Reaction R03348 (nadC), as in step 3 of module M00115.
8. Nicotinate D-ribonucleotide <=> Deamino-NAD+. Reaction R03005 (CIT37_12310), as in step 4 of module M00115.
9. Deamino-NAD+ <=> NAD+. Reaction R00189 (CIT37_35025), as in step 5 of module M00115. Alternatively: Reaction R00257 (CIT37_31155), as in step 5 of module M00115.

[Ubiquinone biosynthesis, O2-independent, prokaryotes, chorismate (+ polyprenyl-PP) => ubiquinol (module M00989, partly present)]
1. Chorismate <=> 4-Hydroxybenzoate. Reaction R01302. No gene is listed for this step.
2. 4-Hydroxybenzoate + all-trans-Polyprenyl diphosphate <=> 4-Hydroxy-3-polyprenylbenzoate. all-trans-Polyprenyl diphosphate + 4-Hydroxybenzoate <=> 4-Hydroxy-3-polyprenylbenzoate + Diphosphate (R05000, EC 2.5.1.39). Catalysed by 4-hydroxybenzoate polyprenyltransferase: ubiA (CIT37_17590).
3. 4-Hydroxy-3-polyprenylbenzoate <=> 2-Polyprenylphenol. 2-Polyprenylphenol + CO2 <=> 4-Hydroxy-3-polyprenylbenzoate (R04985, EC 4.1.1.98). Catalysed by 4-hydroxy-3-polyprenylbenzoate decarboxylase: CIT37_22710; flavin prenyltransferase: CIT37_22705, CIT37_36565.
4. 2-Polyprenylphenol <=> 2-Polyprenyl-6-hydroxyphenol. 2-Polyprenylphenol + Prephenate + Acceptor <=> 2-Polyprenyl-6-hydroxyphenol + Phenylpyruvate + CO2 + Reduced acceptor (R13439, EC 1.97.1.15). Catalysed by 2-(all-trans-polyprenyl)phenol 6-hydroxylase (prephenate) UbiU: CIT37_22720; 2-(all-trans-polyprenyl)phenol 6-hydroxylase (prephenate) UbiV: CIT37_22725.
5. 2-Polyprenyl-6-hydroxyphenol <=> 2-Polyprenyl-6-methoxyphenol. 2-Polyprenyl-6-hydroxyphenol + S-Adenosyl-L-methionine <=> 2-Polyprenyl-6-methoxyphenol + S-Adenosyl-L-homocysteine (R08769, EC 2.1.1.222). Catalysed by 2-polyprenyl-6-hydroxyphenyl methylase / 3-demethylubiquinone-9 3-methyltransferase: ubiG (CIT37_13685).
6. 2-Polyprenyl-6-methoxyphenol <=> 2-Methoxy-6-all-trans-polyprenyl-1,4-benzoquinol. 2-Polyprenyl-6-methoxyphenol + Prephenate + Acceptor <=> 2-Methoxy-6-all-trans-polyprenyl-1,4-benzoquinol + Phenylpyruvate + CO2 + Reduced acceptor (R13440, EC 1.97.1.15). Catalysed by 2-(all-trans-polyprenyl)phenol 6-hydroxylase (prephenate) UbiU: CIT37_22720; 2-(all-trans-polyprenyl)phenol 6-hydroxylase (prephenate) UbiV: CIT37_22725.
7. 2-Methoxy-6-all-trans-polyprenyl-1,4-benzoquinol <=> 5-Methoxy-2-methyl-3-(all-trans-polyprenyl)benzene-1,4-diol. S-Adenosyl-L-methionine + 2-Methoxy-6-all-trans-polyprenyl-1,4-benzoquinol <=> S-Adenosyl-L-homocysteine + 5-Methoxy-2-methyl-3-(all-trans-polyprenyl)benzene-1,4-diol (R09737, EC 2.1.1.201). Catalysed by demethylmenaquinone methyltransferase / 2-methoxy-6-polyprenyl-1,4-benzoquinol methylase: ubiE (CIT37_10450).
8. 5-Methoxy-2-methyl-3-(all-trans-polyprenyl)benzene-1,4-diol <=> 3-Demethylubiquinol. 5-Methoxy-2-methyl-3-(all-trans-polyprenyl)benzene-1,4-diol + Prephenate + Acceptor <=> 3-Demethylubiquinol + Phenylpyruvate + CO2 + Reduced acceptor (R13441, EC 1.97.1.15). Catalysed by 2-(all-trans-polyprenyl)phenol 6-hydroxylase (prephenate) UbiU: CIT37_22720; 2-(all-trans-polyprenyl)phenol 6-hydroxylase (prephenate) UbiV: CIT37_22725.
9. 3-Demethylubiquinol <=> Ubiquinol. S-Adenosyl-L-methionine + 3-Demethylubiquinol <=> S-Adenosyl-L-homocysteine + Ubiquinol (R12657, EC 2.1.1.64). Catalysed by 2-polyprenyl-6-hydroxyphenyl methylase / 3-demethylubiquinone-9 3-methyltransferase: ubiG.

[De novo pyrimidine biosynthesis, glutamine (+ PRPP) => UMP (module M00051, partly present)]
1. L-Glutamine <=> Carbamoyl phosphate. 2 ATP + L-Glutamine + HCO3- + H2O <=> 2 ADP + Orthophosphate + L-Glutamate + Carbamoyl phosphate (R00575, EC 6.3.5.5). Catalysed by carbamoyl-phosphate synthase large subunit: carB (CIT37_18345); carbamoyl-phosphate synthase small subunit: carA (CIT37_18375).
2. Carbamoyl phosphate <=> N-Carbamoyl-L-aspartate. Carbamoyl phosphate + L-Aspartate <=> Orthophosphate + N-Carbamoyl-L-aspartate (R01397, EC 2.1.3.2). Catalysed by aspartate carbamoyltransferase catalytic subunit: CIT37_28630.
3. N-Carbamoyl-L-aspartate <=> (S)-Dihydroorotate. (S)-Dihydroorotate + H2O <=> N-Carbamoyl-L-aspartate (R01993, EC 3.5.2.3). Catalysed by dihydroorotase: CIT37_14180, CIT37_28625, CIT37_33585, CIT37_40920.
4. (S)-Dihydroorotate <=> Orotate. (S)-Dihydroorotate + Quinone <=> Orotate + Hydroquinone (R01868, EC 1.3.5.2). Catalysed by dihydroorotate dehydrogenase: CIT37_08595.
5. Orotate + 5-Phospho-alpha-D-ribose 1-diphosphate <=> Orotidine 5'-phosphate. Orotidine 5'-phosphate + Diphosphate <=> Orotate + 5-Phospho-alpha-D-ribose 1-diphosphate (R01870, EC 2.4.2.10). Catalysed by orotate phosphoribosyltransferase: pyrE (CIT37_08495).
6. Orotidine 5'-phosphate <=> UMP. Orotidine 5'-phosphate <=> UMP + CO2 (R00965, EC 4.1.1.23). Catalysed by orotidine-5'-phosphate decarboxylase: pyrF (CIT37_10965).

[Leucine degradation, leucine => acetoacetate + acetyl-CoA (module M00036, partly present)]
1. L-Leucine <=> 4-Methyl-2-oxopentanoate. L-Leucine + 2-Oxoglutarate <=> 4-Methyl-2-oxopentanoate + L-Glutamate (R01090, EC 2.6.1.42). Catalysed by branched-chain amino acid aminotransferase: CIT37_13575, CIT37_17900.
2. 4-Methyl-2-oxopentanoate + Enzyme N6-(lipoyl)lysine => [Dihydrolipoyllysine-residue (2-methylpropanoyl)transferase] S-(3-methylbutanoyl)dihydrolipoyllysine. Reaction R07601 then R07602. No gene is listed for this step.
3. [Dihydrolipoyllysine-residue (2-methylpropanoyl)transferase] S-(3-methylbutanoyl)dihydrolipoyllysine <=> 3-Methylbutanoyl-CoA + Enzyme N6-(dihydrolipoyl)lysine. Reaction R04097. No gene is listed for this step.
4. Enzyme N6-(dihydrolipoyl)lysine <=> Enzyme N6-(lipoyl)lysine. Reaction R07618 (lpdA), as in step 6 of module M00009.
5. From the product of step 3: 3-Methylbutanoyl-CoA <=> 3-Methylcrotonyl-CoA. 3-Methylbutanoyl-CoA + FAD <=> 3-Methylcrotonyl-CoA + FADH2 (R04095, EC 1.3.8.4, 1.3.8.7). Catalysed by acyl-CoA dehydrogenase: CIT37_09395, CIT37_09535, CIT37_14115, CIT37_14205, CIT37_18745, CIT37_18890, CIT37_20705, CIT37_27060, CIT37_34640, CIT37_38660, CIT37_38865, CIT37_38900; isovaleryl-CoA dehydrogenase: CIT37_31920.
6. 3-Methylcrotonyl-CoA <=> 3-Methylglutaconyl-CoA. ATP + 3-Methylcrotonyl-CoA + HCO3- <=> ADP + Orthophosphate + 3-Methylglutaconyl-CoA (R04138, EC 6.4.1.4). Catalysed by 3-methylcrotonyl-CoA carboxylase alpha subunit: CIT37_31910; 3-methylcrotonyl-CoA carboxylase beta subunit: CIT37_31915.
7. 3-Methylglutaconyl-CoA <=> (S)-3-Hydroxy-3-methylglutaryl-CoA. (S)-3-Hydroxy-3-methylglutaryl-CoA <=> 3-Methylglutaconyl-CoA + H2O (R02085, EC 4.2.1.18). Catalysed by methylglutaconyl-CoA hydratase: CIT37_14220.
8. (S)-3-Hydroxy-3-methylglutaryl-CoA <=> Acetoacetate. (S)-3-Hydroxy-3-methylglutaryl-CoA <=> Acetyl-CoA + Acetoacetate (R01360, EC 4.1.3.4). Catalysed by hydroxymethylglutaryl-CoA lyase: CIT37_31905, CIT37_40335.

[Thiamine biosynthesis, prokaryotes, AIR (+ DXP/glycine) => TMP/TPP (module M00895, partly present)]
1. Sulfur-carrier protein <=> Adenylyl-[sulfur-carrier protein]. Reaction R07459. No gene is listed for this step.
2. Adenylyl-[sulfur-carrier protein] <=> Thiocarboxy-[sulfur-carrier protein]. Reaction R07461. No gene is listed for this step.
3. New starting compound: Glycine <=> Iminoglycine. Glycine + Oxygen <=> Iminoglycine + Hydrogen peroxide (R07463, EC 1.4.3.19). Catalysed by glycine oxidase: CIT37_21335.
4. 1-Deoxy-D-xylulose 5-phosphate + Iminoglycine + Thiocarboxy-[sulfur-carrier protein] <=> 2-[(2R,5Z)-2-Carboxy-4-methylthiazol-5(2H)-ylidene]ethyl phosphate. 1-Deoxy-D-xylulose 5-phosphate + Iminoglycine + Thiocarboxy-[sulfur-carrier protein] <=> 2-[(2R,5Z)-2-Carboxy-4-methylthiazol-5(2H)-ylidene]ethyl phosphate + Sulfur-carrier protein + 2 H2O (R10247, EC 2.8.1.10). Catalysed by thiazole synthase: CIT37_21325.
5. 2-[(2R,5Z)-2-Carboxy-4-methylthiazol-5(2H)-ylidene]ethyl phosphate <=> 2-(2-Carboxy-4-methylthiazol-5-yl)ethyl phosphate. Reaction R09977. No gene is listed for this step.
6. New starting compound: Aminoimidazole ribotide <=> 4-Amino-2-methyl-5-(phosphooxymethyl)pyrimidine. Aminoimidazole ribotide + S-Adenosyl-L-methionine <=> 4-Amino-2-methyl-5-(phosphooxymethyl)pyrimidine + 5'-Deoxyadenosine + L-Methionine + Formate + CO (R03472, EC 4.1.99.17). Catalysed by phosphomethylpyrimidine synthase: thiC (CIT37_21315).
7. 4-Amino-2-methyl-5-(phosphooxymethyl)pyrimidine <=> 4-Amino-5-hydroxymethyl-2-methylpyrimidine diphosphate. ATP + 4-Amino-2-methyl-5-(phosphooxymethyl)pyrimidine <=> ADP + 4-Amino-5-hydroxymethyl-2-methylpyrimidine diphosphate (R04509, EC 2.7.4.7). Catalysed by hydroxymethylpyrimidine/phosphomethylpyrimidine kinase: thiD (CIT37_24775).
8. 4-Amino-5-hydroxymethyl-2-methylpyrimidine diphosphate + 2-(2-Carboxy-4-methylthiazol-5-yl)ethyl phosphate <=> Thiamin monophosphate. 4-Amino-5-hydroxymethyl-2-methylpyrimidine diphosphate + 2-(2-Carboxy-4-methylthiazol-5-yl)ethyl phosphate <=> Thiamin monophosphate + Diphosphate + CO2 (R10712, EC 2.5.1.3). Catalysed by thiamine-phosphate pyrophosphorylase: CIT37_05880, CIT37_21320.
9. Thiamin monophosphate <=> Thiamin diphosphate. ATP + Thiamin monophosphate <=> ADP + Thiamin diphosphate (R00617, EC 2.7.4.16). Catalysed by thiamine-monophosphate kinase: thiL (CIT37_29000).

[Tyrosine degradation, tyrosine => homogentisate (module M00044, partly present)]
1. L-Tyrosine <=> 3-(4-Hydroxyphenyl)pyruvate. L-Tyrosine + 2-Oxoglutarate <=> 3-(4-Hydroxyphenyl)pyruvate + L-Glutamate (R00734, EC 2.6.1.1, 2.6.1.9). Catalysed by aspartate aminotransferase: CIT37_03915, CIT37_18140, CIT37_35635; histidinol-phosphate aminotransferase: hisC.
2. 3-(4-Hydroxyphenyl)pyruvate <=> Homogentisate. 3-(4-Hydroxyphenyl)pyruvate + Oxygen <=> Homogentisate + CO2 (R02521, EC 1.13.11.27). Catalysed by 4-hydroxyphenylpyruvate dioxygenase: hppD (CIT37_12760).
3. Homogentisate <=> 4-Maleylacetoacetate. Homogentisate + Oxygen <=> 4-Maleylacetoacetate (R02519, EC 1.13.11.5). Catalysed by homogentisate 1,2-dioxygenase: hmgA (CIT37_12740).
4. 4-Maleylacetoacetate <=> 4-Fumarylacetoacetate (R03181, EC 5.2.1.2). Catalysed by maleylacetoacetate isomerase: maiA (CIT37_14260).
5. 4-Fumarylacetoacetate <=> Acetoacetate + Fumarate. Acetoacetate + Fumarate <=> 4-Fumarylacetoacetate + H2O (R01364, EC 3.7.1.2). Catalysed by fumarylacetoacetase: fahA (CIT37_12745).

[Pyridoxal phosphate biosynthesis, erythrose-4P => pyridoxal-P (module M00124, partly present)]
1. D-Erythrose 4-phosphate <=> 4-Phospho-D-erythronate. Reaction R01825. No gene is listed for this step.
2. 4-Phospho-D-erythronate <=> 2-Oxo-3-hydroxy-4-phosphobutanoate. Reaction R04210. No gene is listed for this step.
3. 2-Oxo-3-hydroxy-4-phosphobutanoate <=> O-Phospho-4-hydroxy-L-threonine. O-Phospho-4-hydroxy-L-threonine + 2-Oxoglutarate <=> 2-Oxo-3-hydroxy-4-phosphobutanoate + L-Glutamate (R05085, EC 2.6.1.52). Catalysed by phosphoserine aminotransferase: CIT37_18225.
4. O-Phospho-4-hydroxy-L-threonine <=> 2-Amino-3-oxo-4-phosphonooxybutyrate. O-Phospho-4-hydroxy-L-threonine + NAD+ <=> 2-Amino-3-oxo-4-phosphonooxybutyrate + NADH + H+ (R05681, EC 1.1.1.262). Catalysed by 4-hydroxythreonine-4-phosphate dehydrogenase: CIT37_32295, pdxA (CIT37_33540).
5. 2-Amino-3-oxo-4-phosphonooxybutyrate <=> 3-Amino-2-oxopropyl phosphate. 2-Amino-3-oxo-4-phosphonooxybutyrate <=> 3-Amino-2-oxopropyl phosphate + CO2 (R07406, EC 1.1.1.262). Catalysed by 4-hydroxythreonine-4-phosphate dehydrogenase: CIT37_32295, pdxA.
6. 3-Amino-2-oxopropyl phosphate <=> Pyridoxine phosphate. 3-Amino-2-oxopropyl phosphate + 1-Deoxy-D-xylulose 5-phosphate <=> Pyridoxine phosphate + Orthophosphate + 2 H2O (R05838, EC 2.6.99.2). Catalysed by pyridoxine 5-phosphate synthase: CIT37_28785.
7. Pyridoxine phosphate <=> Pyridoxal phosphate. Pyridoxine phosphate + Oxygen <=> Hydrogen peroxide + Pyridoxal phosphate (R00278, EC 1.4.3.5). Catalysed by pyridoxamine 5'-phosphate oxidase: pdxH (CIT37_40455).

[Methylcitrate cycle (module M00982, partly present)]
1. Oxaloacetate + Propanoyl-CoA <=> 2-Methylcitrate. Reaction R00931. No gene is listed for this step.
2. 2-Methylcitrate <=> 2-Methyl-trans-aconitate. Reaction R11263. No gene is listed for this step.
3. 2-Methyl-trans-aconitate <=> (Z)-But-2-ene-1,2,3-tricarboxylate. Reaction R11264. No gene is listed for this step.
4. (Z)-But-2-ene-1,2,3-tricarboxylate <=> (2S,3R)-3-Hydroxybutane-1,2,3-tricarboxylate. (2S,3R)-3-Hydroxybutane-1,2,3-tricarboxylate <=> (Z)-But-2-ene-1,2,3-tricarboxylate + H2O (R04425, EC 4.2.1.99). Catalysed by aconitate hydratase A / 2-methylisocitrate dehydratase: acnA.
5. (2S,3R)-3-Hydroxybutane-1,2,3-tricarboxylate <=> Succinate. (2S,3R)-3-Hydroxybutane-1,2,3-tricarboxylate <=> Pyruvate + Succinate (R00409, EC 4.1.3.30). Catalysed by isocitrate/methylisocitrate lyase: CIT37_00355.
6. Succinate <=> Fumarate. Reaction R02164 (sdhA, CIT37_11870, sdhC, sdhD), as in step 8 of module M00009.
7. Fumarate <=> (S)-Malate. Reaction R01082 (CIT37_25345, fumC), as in step 9 of module M00009.
8. (S)-Malate <=> Oxaloacetate. Reaction R00342 (mdh), as in step 10 of module M00009.

[Pyrimidine degradation, uracil => beta-alanine, thymine => 3-aminoisobutanoate (module M00046, partly present)]
1. Uracil <=> 5,6-Dihydrouracil. Reaction R00978 or R00977. No gene is listed for this step.
2. 5,6-Dihydrouracil <=> 3-Ureidopropionate. 5,6-Dihydrouracil + H2O <=> 3-Ureidopropionate (R02269, EC 3.5.2.2). Catalysed by dihydropyrimidinase: hydA (CIT37_37110).
3. 3-Ureidopropionate <=> beta-Alanine. 3-Ureidopropionate + H2O <=> beta-Alanine + CO2 + Ammonia (R00905, EC 3.5.1.6). Catalysed by beta-ureidopropionase / N-carbamoyl-L-amino-acid hydrolase: CIT37_22975, CIT37_39010.
4. New starting compound: Thymine <=> (R)-5,6-Dihydrothymine. Reaction R01415 or R11026. No gene is listed for this step.
5. (R)-5,6-Dihydrothymine <=> (R)-3-Ureidoisobutyrate. (R)-5,6-Dihydrothymine + H2O <=> (R)-3-Ureidoisobutyrate (R03055, EC 3.5.2.2). Catalysed by dihydropyrimidinase: hydA.
6. (R)-3-Ureidoisobutyrate <=> (R)-3-Amino-2-methylpropanoate. (R)-3-Ureidoisobutyrate + H2O <=> (R)-3-Amino-2-methylpropanoate + CO2 + Ammonia (R04666, EC 3.5.1.6). Catalysed by beta-ureidopropionase / N-carbamoyl-L-amino-acid hydrolase: CIT37_22975, CIT37_39010.

[Glucuronate degradation, glucuronate => pyruvate + glyceraldehyde-3P (module M00061, partly present)]
1. D-Glucuronate <=> D-Fructuronate. Reaction R01482. No gene is listed for this step.
2. D-Fructuronate <=> D-Mannonate. D-Mannonate + NAD+ <=> D-Fructuronate + NADH + H+ (R02454, EC 1.1.1.57). Catalysed by fructuronate reductase: CIT37_20575.
3. D-Mannonate <=> 2-Dehydro-3-deoxy-D-gluconate. D-Mannonate <=> 2-Dehydro-3-deoxy-D-gluconate + H2O (R05606, EC 4.2.1.8). Catalysed by mannonate dehydratase: uxuA (CIT37_20605).
4. 2-Dehydro-3-deoxy-D-gluconate <=> 2-Dehydro-3-deoxy-6-phospho-D-gluconate. ATP + 2-Dehydro-3-deoxy-D-gluconate <=> ADP + 2-Dehydro-3-deoxy-6-phospho-D-gluconate (R01541, EC 2.7.1.45). Catalysed by 2-dehydro-3-deoxygluconokinase: CIT37_34400.
5. 2-Dehydro-3-deoxy-6-phospho-D-gluconate <=> Pyruvate + D-Glyceraldehyde 3-phosphate. 2-Dehydro-3-deoxy-6-phospho-D-gluconate <=> D-Glyceraldehyde 3-phosphate + Pyruvate (R05605, EC 4.1.2.14). Catalysed by 2-dehydro-3-deoxyphosphogluconate aldolase / (4S)-4-hydroxy-2-oxoglutarate aldolase: eda (CIT37_34395).

[ADP-LDmanHep biosynthesis, sedoheptulose-7P => ADP-LDmanHep (module M00064, partly present)]
1. Sedoheptulose 7-phosphate <=> D-glycero-beta-D-manno-Heptose 7-phosphate (R05645, EC 5.3.1.28). Catalysed by D-sedoheptulose 7-phosphate isomerase: CIT37_27230.
2. D-glycero-beta-D-manno-Heptose 7-phosphate <=> D-glycero-beta-D-manno-Heptose 1,7-bisphosphate. ATP + D-glycero-beta-D-manno-Heptose 7-phosphate <=> ADP + D-glycero-beta-D-manno-Heptose 1,7-bisphosphate (R05646, EC 2.7.1.167). Catalysed by D-beta-D-heptose 7-phosphate kinase / D-beta-D-heptose 1-phosphate adenosyltransferase: rfaE1 (CIT37_24655).
3. D-glycero-beta-D-manno-Heptose 1,7-bisphosphate <=> D-glycero-beta-D-manno-Heptose 1-phosphate. Reaction R05647. No gene is listed for this step.
4. D-glycero-beta-D-manno-Heptose 1-phosphate <=> ADP-D-glycero-beta-D-manno-heptose. ATP + D-glycero-beta-D-manno-Heptose 1-phosphate <=> Diphosphate + ADP-D-glycero-beta-D-manno-heptose (R05644, EC 2.7.7.70). Catalysed by D-beta-D-heptose 7-phosphate kinase / D-beta-D-heptose 1-phosphate adenosyltransferase: rfaE1.
5. ADP-D-glycero-beta-D-manno-heptose <=> ADP-L-glycero-beta-D-manno-heptose (R05176, EC 5.1.3.20). Catalysed by ADP-L-glycero-D-manno-heptose 6-epimerase: rfaD (CIT37_24650).

[Histidine degradation, histidine => N-formiminoglutamate => glutamate (module M00045, partly present)]
1. L-Histidine <=> Urocanate. L-Histidine <=> Urocanate + Ammonia (R01168, EC 4.3.1.3). Catalysed by histidine ammonia-lyase: hutH (CIT37_23010).
2. Urocanate <=> 4-Imidazolone-5-propanoate. 4-Imidazolone-5-propanoate <=> Urocanate + H2O (R02914, EC 4.2.1.49). Catalysed by urocanate hydratase: hutU (CIT37_23015).
3. 4-Imidazolone-5-propanoate <=> N-Formimino-L-glutamate. 4-Imidazolone-5-propanoate + H2O <=> N-Formimino-L-glutamate (R02288, EC 3.5.2.7). Catalysed by imidazolonepropionase: hutI (CIT37_23005).
4. N-Formimino-L-glutamate <=> N-Formyl-L-glutamate. N-Formimino-L-glutamate + H2O <=> N-Formyl-L-glutamate + Ammonia (R02286, EC 3.5.3.13). Catalysed by formimidoylglutamate deiminase: CIT37_23000.
5. N-Formyl-L-glutamate <=> L-Glutamate. Reaction R00525. No gene is listed for this step.

[Purine degradation, xanthine => urea (module M00546, partly present)]
1. Xanthine <=> Urate. Reaction R02103 (CIT37_00600, CIT37_01825, CIT37_00605, CIT37_01830, CIT37_22775, CIT37_00610, CIT37_01835), as in step 7 of module M00958.
2. Urate <=> 5-Hydroxyisourate. Urate + NADH + H+ + Oxygen <=> 5-Hydroxyisourate + NAD+ + H2O (R09514, EC 1.14.13.113). Catalysed by FAD-dependent urate hydroxylase: CIT37_37100.
3. 5-Hydroxyisourate <=> 5-Hydroxy-2-oxo-4-ureido-2,5-dihydro-1H-imidazole-5-carboxylate. Reaction R06601. No gene is listed for this step.
4. 5-Hydroxy-2-oxo-4-ureido-2,5-dihydro-1H-imidazole-5-carboxylate <=> (S)-Allantoin. 5-Hydroxy-2-oxo-4-ureido-2,5-dihydro-1H-imidazole-5-carboxylate <=> (S)-Allantoin + CO2 (R06604, EC 4.1.1.97). Catalysed by 2-oxo-4-hydroxy-4-carboxy-5-ureidoimidazoline decarboxylase: uraD (CIT37_23465).
5. (S)-Allantoin <=> Allantoate. (S)-Allantoin + H2O <=> Allantoate (R02425, EC 3.5.2.5). Catalysed by allantoinase: puuE (CIT37_23460).
6. Allantoate <=> Urea. Reaction R02422. No gene is listed for this step.

[Ketone body biosynthesis, acetyl-CoA => acetoacetate/3-hydroxybutyrate/acetone (module M00088, partly present)]
1. Acetyl-CoA <=> Acetoacetyl-CoA. Reaction R00238 (CIT37_00495, CIT37_06445, CIT37_13590, CIT37_15895, CIT37_16720, CIT37_18235, CIT37_23380, CIT37_27630, CIT37_34240, CIT37_34390, CIT37_35460, CIT37_35480, CIT37_35885, CIT37_36390, CIT37_38920), as in step 28 of module M00087.
2. Acetoacetyl-CoA + Acetyl-CoA <=> (S)-3-Hydroxy-3-methylglutaryl-CoA. Reaction R01978. No gene is listed for this step.
3. (S)-3-Hydroxy-3-methylglutaryl-CoA <=> Acetoacetate + Acetyl-CoA. Reaction R01360 (CIT37_31905, CIT37_40335), as in step 8 of module M00036.
4. Acetoacetate <=> (R)-3-Hydroxybutanoate. (R)-3-Hydroxybutanoate + NAD+ <=> Acetoacetate + NADH + H+ (R01361, EC 1.1.1.30). Catalysed by 3-hydroxybutyrate dehydrogenase: CIT37_06035, CIT37_22395, CIT37_28100, CIT37_35835.
5. From the product of step 3: Acetoacetate <=> Acetone. Acetoacetate <=> Acetone + CO2 (R01366, EC 4.1.1.4). Catalysed by acetoacetate decarboxylase: CIT37_17685, CIT37_22400, CIT37_34260, CIT37_35815.

[Proline metabolism (module M00972, partly present)]
1. L-Ornithine <=> L-Glutamate 5-semialdehyde. L-Ornithine + 2-Oxoglutarate <=> L-Glutamate 5-semialdehyde + L-Glutamate (R00667, EC 2.6.1.13). Catalysed by ornithine--oxo-acid transaminase: hpnO (CIT37_38525), rocD (CIT37_39335).
2. L-Glutamate 5-semialdehyde <=> (S)-1-Pyrroline-5-carboxylate. L-Glutamate 5-semialdehyde <=> (S)-1-Pyrroline-5-carboxylate + H2O (R03314). Non-enzymatic.
3. (S)-1-Pyrroline-5-carboxylate <=> L-Proline. L-Proline + NAD+ <=> (S)-1-Pyrroline-5-carboxylate + NADH + H+ (R01248, EC 1.5.1.2). Catalysed by pyrroline-5-carboxylate reductase: proC. Alternatively: Reaction R01251 (proC), as in step 4 of module M00015.
4. L-Proline <=> (S)-1-Pyrroline-5-carboxylate. Reaction R01253 (putA), as in step 1 of module M00970.

[GABA (gamma-Aminobutyrate) shunt (module M00027, partly present)]
1. L-Glutamate <=> 4-Aminobutanoate. Reaction R00261. No gene is listed for this step.
